SRR9274816.asm1 (Gibbons-Lab/2021_microbiome_course_data): Transport (part 2 of 2)
Organism: an organism or community that the file does not name
167 reactions and 112 genes.
The model file names no subsystems; reactions are grouped by the subsystem or pathway that their identifiers have in BiGG, VMH, KEGG or MetaCyc, so a group may be only a fragment of its pathway.

reaction | equation | compartment | EC | gene rule | PMID
D-Malate transport (transport mechanism unknown - evidence from biolog data) | D-Malate [extracellular space] ⇌ D-Malate [cytosol] | several | - | - | -
Mannobiose transport via ABC transporter | ATP [cytosol] + H2O [cytosol] + Mannobiose (beta-1,4) [extracellular space] → ADP [cytosol] + H+ [cytosol] + Mannobiose (beta-1,4) [cytosol] + Phosphate [cytosol] | several | - | k141_29_72 | -
Mannotriose transport via ABC transporter | ATP [cytosol] + H2O [cytosol] + Mannotriose (beta-1,4) [extracellular space] → ADP [cytosol] + H+ [cytosol] + Mannotriose (beta-1,4) [cytosol] + Phosphate [cytosol] | several | - | k141_29_72 | -
D-mannose transport via PEP:Pyr PTS | D-Mannose [extracellular space] + Phosphoenolpyruvate [cytosol] → D-Mannose 6-phosphate [cytosol] + Pyruvate [cytosol] | several | - | k141_48_167 or (k141_15_110 and k141_48_167) | -
Melibiose transport via ABC system (import) | ATP [cytosol] + H2O [cytosol] + Melibiose [extracellular space] → ADP [cytosol] + H+ [cytosol] + Melibiose [cytosol] + Phosphate [cytosol] | several | - | k141_28_40 and k141_28_41 | -
D-methionine transport via ABC system | ATP [cytosol] + H2O [cytosol] + D-Methionine [extracellular space] → ADP [cytosol] + H+ [cytosol] + D-Methionine [cytosol] + Phosphate [cytosol] | several | - | (k141_16_18 and k141_16_19 and k141_16_20) or (k141_44_167 and k141_44_194 and k141_44_195) | -
L-Methionine S-oxide transport via ABC system | ATP [cytosol] + H2O [cytosol] + L-Methionine Sulfoxide [extracellular space] → ADP [cytosol] + H+ [cytosol] + L-Methionine Sulfoxide [cytosol] + Phosphate [cytosol] | several | - | k141_16_18 and k141_16_20 | -
L-Methionine R-oxide transport via ABC system | ATP [cytosol] + H2O [cytosol] + L-methionine-R-sulfoxide [extracellular space] → ADP [cytosol] + H+ [cytosol] + L-methionine-R-sulfoxide [cytosol] + Phosphate [cytosol] | several | - | k141_16_18 and k141_16_20 | -
L methionine R oxide transport via ABC system | ATP [cytosol] + H2O [cytosol] + L methionine R oxide [extracellular space] → ADP [cytosol] + H+ [cytosol] + L methionine R oxide [cytosol] + Phosphate [cytosol] | several | - | (k141_16_18 and k141_16_19 and k141_16_20) or (k141_44_167 and k141_44_194 and k141_44_195) | -
L methionine S oxide transport via ABC system | ATP [cytosol] + H2O [cytosol] + L Methionine S oxide [extracellular space] → ADP [cytosol] + H+ [cytosol] + L Methionine S oxide [cytosol] + Phosphate [cytosol] | several | - | (k141_16_18 and k141_16_19 and k141_16_20) or (k141_44_167 and k141_44_194 and k141_44_195) | -
L-methionine transport via ABC system | ATP [cytosol] + H2O [cytosol] + L-Methionine [extracellular space] → ADP [cytosol] + H+ [cytosol] + L-Methionine [cytosol] + Phosphate [cytosol] | several | - | k141_16_20 or k141_44_194 or k141_44_90 or k141_44_91 or k141_46_121 or (k141_16_18 and k141_16_20) or (k141_16_18 and k141_16_19 and k141_16_20) or (k141_44_167 and k141_44_194 and k141_44_195) | -
D-Mannitol 1-phosphate transport (transport mechanism unknown - evidence from biolog data) | D-Mannitol 1-phosphate [extracellular space] ⇌ D-Mannitol 1-phosphate [cytosol] | several | - | - | -
Mannitol transport via PEP:Pyr PTS | D-Mannitol [extracellular space] + Phosphoenolpyruvate [cytosol] → D-Mannitol 1-phosphate [cytosol] + Pyruvate [cytosol] | several | - | k141_48_167 | -
Methanesulfonate transport via ABC system | ATP [cytosol] + H2O [cytosol] + Methanesulfonate [extracellular space] → ADP [cytosol] + H+ [cytosol] + Methanesulfonate [cytosol] + Phosphate [cytosol] | several | - | k141_44_258 | -
Sodium proton antiporter (H:NA is 2) | 2 H+ [extracellular space] + Sodium [cytosol] → 2 H+ [cytosol] + Sodium [extracellular space] | several | - | k141_48_118 | -
Nickel transport via ABC system | ATP [cytosol] + H2O [cytosol] + Nickel [extracellular space] → ADP [cytosol] + H+ [cytosol] + Nickel [cytosol] + Phosphate [cytosol] | several | 3.6.3.24 | k141_16_19 or k141_29_104 or (k141_29_104 and k141_29_70 and k141_44_183) or (k141_44_184 and k141_44_186 and k141_44_187) | -
OXAt_1 | Oxalate [extracellular space] ⇌ Oxalate [cytosol] | several | - | - | -
L phenylalanine reversible transport via proton symport | H+ [extracellular space] + L-Phenylalanine [extracellular space] → H+ [cytosol] + L-Phenylalanine [cytosol] | several | - | k141_48_92 or (k141_15_42 and k141_48_88) | -
Phosphate transport via ABC system | ATP [cytosol] + H2O [cytosol] + Phosphate [extracellular space] → ADP [cytosol] + H+ [cytosol] + 2 Phosphate [cytosol] | several | 3.6.3.27 | k141_15_24 or k141_15_25 or k141_15_26 or (k141_15_24 and k141_15_26) or (k141_15_25 and k141_15_26) or (k141_15_23 and k141_15_25 and k141_15_26) or (k141_15_24 and k141_15_25 and k141_15_26) or (k141_15_23 and k141_15_24 and k141_15_25 and k141_15_26) | -
Propanoyl phosphate transport (transport mechanism unknown - evidence from biolog data) | Propanoyl phosphate [extracellular space] ⇌ Propanoyl phosphate [cytosol] | several | - | - | -
Diphosphate transport in via ABC system | ATP [cytosol] + H2O [cytosol] + Diphosphate [extracellular space] → ADP [cytosol] + H+ [cytosol] + Phosphate [cytosol] + Diphosphate [cytosol] | several | - | k141_15_26 | -
Tripeptide Opp3 transport | ATP [cytosol] + H2O [cytosol] + Proline-histidine-glutamine tripeptide [extracellular space] → ADP [cytosol] + H+ [cytosol] + Phosphate [cytosol] + Proline-histidine-glutamine tripeptide [cytosol] | several | - | k141_29_69 and k141_29_71 and k141_44_183 | -
L-proline transport via ABC system | ATP [cytosol] + H2O [cytosol] + L-Proline [extracellular space] → ADP [cytosol] + H+ [cytosol] + Phosphate [cytosol] + L-Proline [cytosol] | several | - | k141_16_20 or k141_44_194 or k141_44_90 or k141_44_91 or k141_46_121 or (k141_16_19 and k141_16_20) | -
Putrescine transport via ABC system | ATP [cytosol] + H2O [cytosol] + Putrescine [extracellular space] → ADP [cytosol] + H+ [cytosol] + Phosphate [cytosol] + Putrescine [cytosol] | several | 3.6.3.31 | k141_44_202 or k141_44_31 or k141_44_68 or k141_48_107 or k141_8_52 or (k141_44_246 and k141_50_15) | -
Agmatine/putrescine antiporter (periplasm) | Agmatine [periplasm] + Putrescine [cytosol] ⇌ Agmatine [cytosol] + Putrescine [periplasm] | several | - | k141_48_88 | -
Riboflavin transport in via proton symport | H+ [extracellular space] + Riboflavin C17H20N4O6 [extracellular space] → H+ [cytosol] + Riboflavin C17H20N4O6 [cytosol] | several | - | k141_44_68 and k141_50_81 | -
L-Rhamnose transport (transport mechanism unknown - evidence from biolog data) | L-Rhamnose [extracellular space] ⇌ L-Rhamnose [cytosol] | several | - | - | -
L-rhamnose transport (ATP-dependent) | ATP [cytosol] + H2O [cytosol] + L-Rhamnose [extracellular space] → ADP [cytosol] + H+ [cytosol] + Phosphate [cytosol] + L-Rhamnose [cytosol] | several | - | k141_29_102 and k141_29_105 and k141_29_69 and k141_29_70 | -
Tripeptide transport | ATP [cytosol] + H2O [cytosol] + Serine-glutamine-glycine tripeptide [extracellular space] → ADP [cytosol] + H+ [cytosol] + Phosphate [cytosol] + Serine-glutamine-glycine tripeptide [cytosol] | several | - | k141_29_69 and k141_29_71 and k141_44_183 | -
L-serine transport via ABC system (periplasm) | ATP [cytosol] + H2O [cytosol] + L-Serine [periplasm] → ADP [cytosol] + H+ [cytosol] + Phosphate [cytosol] + L-Serine [cytosol] | several | - | k141_44_222 and k141_44_223 and k141_44_224 and k141_44_225 and k141_44_226 | -
L serine reversible transport via proton symport | H+ [extracellular space] + L-Serine [extracellular space] → H+ [cytosol] + L-Serine [cytosol] | several | - | k141_48_88 or k141_48_92 | -
SKMt2 | H+ [extracellular space] + Shikimate [extracellular space] → H+ [cytosol] + Shikimate [cytosol] | several | - | k141_48_84 | -
Siderophore Mediated Iron Acquisition: Staphyloferrin A transport via ABC | ATP [cytosol] + H2O [cytosol] + Iron bound extracellular staphyloferrin B [extracellular space] → ADP [cytosol] + Fe2+ [cytosol] + H+ [cytosol] + Phosphate [cytosol] + Staphyloferrin B [cytosol] | several | - | k141_29_52 | -
STFRNBt | Staphyloferrin B [cytosol] → Staphyloferrin B [extracellular space] | several | - | - | -
Siderophore Mediated Iron Acquisition: Staphyloferrin B transport via ABC | ATP [cytosol] + H2O [cytosol] + Iron bound extracellular staphyloferrin A [extracellular space] → ADP [cytosol] + Fe2+ [cytosol] + H+ [cytosol] + Phosphate [cytosol] + Staphyloferrin A [cytosol] | several | - | k141_29_52 | -
Siderophore Mediated Iron Acquisition: Staphyloferrin A export | ATP [cytosol] + H2O [cytosol] + Staphyloferrin A [cytosol] → ADP [cytosol] + H+ [cytosol] + Phosphate [cytosol] + Staphyloferrin A [extracellular space] | several | - | k141_29_52 | -
Spermidine transport via ABC system | ATP [cytosol] + H2O [cytosol] + Spermidine [extracellular space] → ADP [cytosol] + H+ [cytosol] + Phosphate [cytosol] + Spermidine [cytosol] | several | 3.6.3.31 | k141_44_202 or k141_44_68 or k141_8_52 or (k141_44_246 and k141_50_15) | -
Sucrose ABC transporter (periplasm) | ATP [cytosol] + H2O [cytosol] + Sucrose [periplasm] → ADP [cytosol] + H+ [cytosol] + Phosphate [cytosol] + Sucrose [cytosol] | several | - | k141_28_41 and k141_48_155 and k141_8_25 | -
Sucrose transport via PEP:Pyr PTS | Phosphoenolpyruvate [cytosol] + Sucrose [extracellular space] → Pyruvate [cytosol] + Sucrose 6-phosphate [cytosol] | several | - | k141_15_110 or k141_48_167 or (k141_15_110 and k141_48_167) | -
Sulfate transport via ABC system | ATP [cytosol] + H2O [cytosol] + Sulfate [extracellular space] → ADP [cytosol] + H+ [cytosol] + Phosphate [cytosol] + Sulfate [cytosol] | several | 3.6.3.25 | k141_29_133 or k141_29_74 or k141_50_68 | -
Sulfur diffusion | Sulfur [extracellular space] ⇌ Sulfur [cytosol] | several | - | none (spontaneous) | -
Tartrate/succinate antiporter | Succinate [cytosol] + L-tartrate [extracellular space] ⇌ Succinate [extracellular space] + L-tartrate [cytosol] | several | - | - | -
Taurine transport via ABC system | ATP [cytosol] + H2O [cytosol] + Taurine [extracellular space] → ADP [cytosol] + H+ [cytosol] + Phosphate [cytosol] + Taurine [cytosol] | several | 3.6.3.36 | k141_33_78 or k141_44_258 or k141_44_31 | -
Thiamine transport via ABC system | ATP [cytosol] + H2O [cytosol] + Thiamin [extracellular space] → ADP [cytosol] + H+ [cytosol] + Phosphate [cytosol] + Thiamin [cytosol] | several | - | k141_16_2 and k141_50_68 | -
L threonine reversible transport via proton symport | H+ [extracellular space] + L-Threonine [extracellular space] → H+ [cytosol] + L-Threonine [cytosol] | several | - | k141_48_92 | -
Trehalose  transport via ABC system | ATP [cytosol] + H2O [cytosol] + Trehalose [extracellular space] → ADP [cytosol] + H+ [cytosol] + Phosphate [cytosol] + Trehalose [cytosol] | several | - | k141_28_40 or (k141_8_25 and k141_8_5) | -
Trehalose transport via PEP:Pyr PTS | Phosphoenolpyruvate [cytosol] + Trehalose [extracellular space] → Pyruvate [cytosol] + Alpha,alpha'-Trehalose 6-phosphate [cytosol] | several | 2.7.1.69 | k141_48_167 | -
L tryptophan reversible transport via proton symport | H+ [extracellular space] + L-Tryptophan [extracellular space] → H+ [cytosol] + L-Tryptophan [cytosol] | several | - | k141_48_88 or k141_48_92 | -
Thiosulfate transport via ABC system | ATP [cytosol] + H2O [cytosol] + Thiosulfate [extracellular space] → ADP [cytosol] + H+ [cytosol] + Phosphate [cytosol] + Thiosulfate [cytosol] | several | 3.6.3.25 | k141_29_74 | -
L tyrosine reversible transport via proton symport | H+ [extracellular space] + L-Tyrosine [extracellular space] → H+ [cytosol] + L-Tyrosine [cytosol] | several | - | k141_48_88 or k141_48_92 | -
Urate permease | H+ [extracellular space] + Urate [extracellular space] → H+ [cytosol] + Urate [cytosol] | several | - | k141_46_38 | -
Uracil transport in via proton symport | H+ [extracellular space] + Uracil [extracellular space] → H+ [cytosol] + Uracil [cytosol] | several | - | k141_44_35 or k141_50_54 | -
L-valine transport via ABC system | ATP [cytosol] + H2O [cytosol] + L-Valine [extracellular space] → ADP [cytosol] + H+ [cytosol] + Phosphate [cytosol] + L-Valine [cytosol] | several | - | k141_44_194 or k141_44_90 or k141_44_91 or k141_46_121 or (k141_44_222 and k141_44_223 and k141_44_224 and k141_44_225 and k141_44_226) | -
L valine reversible transport via proton symport | H+ [extracellular space] + L-Valine [extracellular space] → H+ [cytosol] + L-Valine [cytosol] | several | - | k141_44_177 or (k141_44_16 and k141_44_17) | -
Xanthine transport in via proton symport | H+ [extracellular space] + Xanthine [extracellular space] → H+ [cytosol] + Xanthine [cytosol] | several | - | k141_46_38 | -
Xylotriose ABC transport | ATP [cytosol] + H2O [cytosol] + Xylotriose [extracellular space] → ADP [cytosol] + H+ [cytosol] + Phosphate [cytosol] + Xylotriose [cytosol] | several | - | k141_46_43 | -
Oligo-xylan ABC transport | ATP [cytosol] + H2O [cytosol] + Xylan (4 backbone units, 1 glcur side chain) [extracellular space] → ADP [cytosol] + H+ [cytosol] + Phosphate [cytosol] + Xylan (4 backbone units, 1 glcur side chain) [cytosol] | several | - | k141_46_43 or (k141_29_102 and k141_29_69 and k141_29_70) | -
Xylobiose ABC transport | ATP [cytosol] + H2O [cytosol] + Xylobiose [extracellular space] → ADP [cytosol] + H+ [cytosol] + Phosphate [cytosol] + Xylobiose [cytosol] | several | - | k141_46_43 | -
D-xylose transport via ABC system | ATP [cytosol] + H2O [cytosol] + D-Xylose [extracellular space] → ADP [cytosol] + H+ [cytosol] + Phosphate [cytosol] + D-Xylose [cytosol] | several | - | k141_46_43 or k141_50_68 or (k141_29_102 and k141_29_69 and k141_29_70) | -
D-xylose transport in via proton symport | H+ [extracellular space] + D-Xylose [extracellular space] → H+ [cytosol] + D-Xylose [cytosol] | several | - | k141_28_16 or k141_8_52 | -
Facilitated diffusion | Folate [extracellular space] → Folate [cytosol] | several | - | k141_44_68 and k141_50_81 | -
Acetoin transport via ABC system | R Acetoin [extracellular space] + ATP [cytosol] + H2O [cytosol] → R Acetoin [cytosol] + ADP [cytosol] + H+ [cytosol] + Phosphate [cytosol] | several | - | k141_44_65 or (k141_12_12 and k141_44_157 and k141_44_159) | -
Acetoin efflux  via ABC system | R Acetoin [cytosol] + ATP [cytosol] + H2O [cytosol] → R Acetoin [extracellular space] + ADP [cytosol] + H+ [cytosol] + Phosphate [cytosol] | several | - | k141_12_12 and k141_44_157 and k141_44_159 | -
Cadminum transport out via antiport | Cadmium [cytosol] + H+ [extracellular space] + Potassium [extracellular space] → Cadmium [extracellular space] + H+ [cytosol] + Potassium [cytosol] | several | - | k141_29_126 | -
Potassium transport via uniport (facilitated diffusion) | Potassium [extracellular space] ⇌ Potassium [cytosol] | several | - | k141_50_32 | -
Ammonium transport out via K+ antiport | Potassium [cytosol] + Ammonium [extracellular space] → Potassium [extracellular space] + Ammonium [cytosol] | several | - | k141_48_119 | -
Potassium ABC transporter | ATP [cytosol] + H2O [cytosol] + Potassium [extracellular space] → ADP [cytosol] + H+ [cytosol] + Potassium [cytosol] + Phosphate [cytosol] | several | 3.6.3.10, 3.6.3.12 | k141_48_63 | -
Zinc transport out via antiport | H+ [extracellular space] + Potassium [extracellular space] + Zinc [cytosol] → H+ [cytosol] + Potassium [cytosol] + Zinc [extracellular space] | several | - | k141_29_126 | -
Zinc transport via ABC system | ATP [cytosol] + H2O [cytosol] + Zinc [extracellular space] → ADP [cytosol] + H+ [cytosol] + Phosphate [cytosol] + Zinc [cytosol] | several | 3.6.3.5 | k141_29_133 or k141_46_103 or k141_46_16 or k141_46_17 or k141_48_63 or (k141_46_17 and k141_46_18) or (k141_44_184 and k141_44_186 and k141_44_187) | -
Choline transport via ABC system | ATP [cytosol] + Choline [extracellular space] + H2O [cytosol] → ADP [cytosol] + Choline [cytosol] + H+ [cytosol] + Phosphate [cytosol] | several | - | k141_12_12 or k141_29_52 or k141_50_53 | -
T00114b | ATP [cytosol] + Choline [cytosol] + H2O [cytosol] → ADP [cytosol] + Choline [extracellular space] + H+ [cytosol] + Phosphate [cytosol] | several | - | - | -
Cobalt (Co+2) transport via diffusion (extracellular to cytoplasm) | Co2+ [cytosol] ⇌ Co2+ [extracellular space] | several | - | k141_33_93 | -
Cobalt transport via ABC system | ATP [cytosol] + Co2+ [extracellular space] + H2O [cytosol] → ADP [cytosol] + Co2+ [cytosol] + H+ [cytosol] + Phosphate [cytosol] | several | - | k141_44_68 or k141_46_88 or k141_50_81 or (k141_44_184 and k141_44_186 and k141_44_187) | -
Copper transport via ABC system | ATP [cytosol] + Copper [extracellular space] + H2O [cytosol] → ADP [cytosol] + Copper [cytosol] + H+ [cytosol] + Phosphate [cytosol] | several | 3.6.3.4 | k141_9_59 | -
Copper export via ATPase | ATP [cytosol] + Copper [cytosol] + H2O [cytosol] → ADP [cytosol] + Copper [extracellular space] + H+ [cytosol] + Phosphate [cytosol] | several | 3.6.3.4 | k141_9_59 | -
Magnesium transport via ABC system | ATP [cytosol] + H2O [cytosol] + Magnesium [extracellular space] → ADP [cytosol] + H+ [cytosol] + Magnesium [cytosol] + Phosphate [cytosol] | several | 3.6.3.2 | k141_33_93 | -
Magnesium transport in/out via permease (no H+) | Magnesium [cytosol] ⇌ Magnesium [extracellular space] | several | - | k141_33_93 | -
Manganese transport via ABC system | ATP [cytosol] + H2O [cytosol] + Manganese [extracellular space] → ADP [cytosol] + H+ [cytosol] + Manganese [cytosol] + Phosphate [cytosol] | several | 3.6.3.35 | k141_29_133 or k141_33_65 or (k141_46_16 and k141_46_17) or (k141_46_17 and k141_46_18) | -
T0034b | ATP [cytosol] + H2O [cytosol] + Manganese [cytosol] → ADP [cytosol] + H+ [cytosol] + Manganese [extracellular space] + Phosphate [cytosol] | several | 3.6.3.35 | k141_46_16 | -
Manganese transport in via proton symport | H+ [extracellular space] + Manganese [extracellular space] → H+ [cytosol] + Manganese [cytosol] | several | - | k141_45_19 | -
Mn2t | 2 H+ [extracellular space] + Manganese [cytosol] → 2 H+ [cytosol] + Manganese [extracellular space] | several | - | k141_45_19 | -
Molybdate transport via ABC system | ATP [cytosol] + H2O [cytosol] + Molybdate [extracellular space] → ADP [cytosol] + H+ [cytosol] + Molybdate [cytosol] + Phosphate [cytosol] | several | 3.6.3.29 | k141_44_246 and k141_49_65 | -
T06232b | ATP [cytosol] + H2O [cytosol] + Molybdate [cytosol] → ADP [cytosol] + H+ [cytosol] + Molybdate [extracellular space] + Phosphate [cytosol] | several | 3.6.3.29 | k141_44_246 and k141_49_65 | -
D-ribose transport via ABC system | ATP [cytosol] + H2O [cytosol] + D-Ribose [extracellular space] → ADP [cytosol] + H+ [cytosol] + Phosphate [cytosol] + D-Ribose [cytosol] | several | 3.6.3.17 | k141_12_12 or k141_46_60 or k141_46_88 or (k141_8_18 and k141_8_51) or (k141_8_25 and k141_8_5) or (k141_48_154 and k141_48_155 and k141_8_25) | -
D ribose transport out via ABC system | ATP [cytosol] + H2O [cytosol] + D-Ribose [cytosol] → ADP [cytosol] + H+ [cytosol] + Phosphate [cytosol] + D-Ribose [extracellular space] | several | - | k141_46_88 | -